AGORA2 Streptococcus agalactiae STIR CD 23: Terpenoid backbone biosynthesis
Organism: Streptococcus agalactiae STIR CD 23
8 reactions and 6 genes.

- 2-trans,6-trans,10-trans-geranylgeranyl diphosphate(3-) + Isopentenyl diphosphate => all-trans-Pentaprenyl diphosphate + Diphosphate in the cytosol. geranylgeranyltranstransferase (EC 2.5.1.81), encoded by SAG0127_RS111015. MetaNetX MNXR71442.
- Isopentenyl diphosphate + all-trans-Pentaprenyl diphosphate => all-trans-Hexaprenyl diphosphate + Diphosphate in the cytosol. trans-pentaprenyltranstransferase (EC 2.5.1.90), encoded by SAG0127_RS111015. MetaNetX MNXR74519.
- all-trans-Hexaprenyl diphosphate + Isopentenyl diphosphate => all-trans-Heptaprenyl diphosphate + Diphosphate in the cytosol. trans-hexaprenyltranstransferase (EC 2.5.1.30), encoded by SAG0127_RS111015 and unknown gene. MetaNetX MNXR69238.
- all-trans-Heptaprenyl diphosphate + Isopentenyl diphosphate => all-trans-Octaprenyl diphosphate + Diphosphate in the cytosol. all-trans-Heptaprenyltransferase (EC 2.5.1.90), no gene assigned. MetaNetX MNXR74518.
- Dimethylallyl diphosphate + Leachianone G <=> Diphosphate + Sophoraflavanone G in the cytosol. dimethylallyl-diphosphate:leachianone-G 2-dimethylallyltransferase, encoded by SAG0127_RS114060.
- 2-C-methyl-D-erythritol 4-phosphate + CTP + H+ => 4-(cytidine 5-diphospho)-2-C-methyl-D-erythritol + Diphosphate in the cytosol. 2-C-methyl-D-erythritol 4-phosphate cytidylyltransferase (EC 2.7.7.60), encoded by SAG0127_RS114770 or WP_001868335.1. MetaNetX MNXR69431.
- 4-(cytidine 5-diphospho)-2-C-methyl-D-erythritol + ATP => 2-phospho-4-(cytidine 5-diphospho)-2-C-methyl-D-erythritol + ADP + H+ in the cytosol. 4-(cytidine 5-diphospho)-2-C-methyl-D-erythritol kinase (EC 2.7.1.148), encoded by SAG0127_RS115455. MetaNetX MNXR1102.
- H2O + O2 + Prenyl-L-cysteine => L-cysteine + Hydrogen peroxide + Prenal in the cytosol. S-prenyl-L-cysteine:oxygen oxidoreductase, encoded by WP_000438899.1.

Genes: SAG0127_RS115455, SAG0127_RS111015, SAG0127_RS114060, SAG0127_RS114770, WP_001868335.1, WP_000438899.1